KBase model GCF_000240165.1: Purine metabolism
Organism: Streptantibioticus cattleyicolor NRRL 8057 = DSM 46488
56 reactions and 66 genes.
The model file names no subsystems; reactions are grouped by the subsystem or pathway that their identifiers have in BiGG, VMH, KEGG or MetaCyc, so a group may be only a fragment of its pathway.

- ATP + AMP + H+ <-> 2 ADP in the cytosol. ATP:AMP phosphotransferase (EC 2.7.4.3), encoded by SCATT_RS17070.
- H+ + 5'-Phosphoribosyl-4-carboxy-5-aminoimidazole -> CO2 + AIR in the cytosol. 1-(5-Phospho-D-ribosyl)-5-amino-4-imidazolecarboxylate carboxy-lyase (EC 4.1.1.21), encoded by (SCATT_RS09640 and SCATT_RS09635) or SCATT_RS09640 or SCATT_RS09635.
- ATP + 5'-Phosphoribosylformylglycinamidine <-> ADP + Phosphate + H+ + AIR in the cytosol. 2-(Formamido)-N1-(5-phosphoribosyl)acetamidine cyclo-ligase (ADP-forming) (EC 6.3.3.1), encoded by SCATT_RS15785.
- H2O + Allantoate <-> Urea + Ureidoglycolate in the cytosol. Allantoate amidinohydrolase (EC 3.5.3.4), encoded by SCATT_RS22640.
- H2O + 2 H+ + Urea -> CO2 + 2 NH3 in the cytosol. Urea amidohydrolase (EC 3.5.1.5), encoded by (SCATT_RS20580 and SCATT_RS01575 and SCATT_RS01565 and SCATT_RS01570 and SCATT_RS20575) or (SCATT_RS01560 and SCATT_RS01550 and SCATT_RS01555).
- 5-Hydroxy-2-oxo-4-ureido-2,5-dihydro-1H-imidazole-5-carboxylate -> CO2 + (R)-Allantoin in the cytosol. rxn04457, no gene assigned.
- H2O + Adenosine <-> D-Ribose + Adenine in the cytosol. Adenosine ribohydrolase (EC 3.2.2.1, 3.2.2.7, 3.2.2.8), encoded by SCATT_RS28525.
- H2O + Xanthosine <-> D-Ribose + XAN in the cytosol. Xanthosine ribohydrolase (EC 3.2.2.1, 3.2.2.8), encoded by SCATT_RS28525.
- H2O + Inosine <-> D-Ribose + HYXN in the cytosol. Inosine ribohydrolase (EC 3.2.2.1, 3.2.2.2, 3.2.2.8), encoded by SCATT_RS28525.
- H2O + Guanosine <-> D-Ribose + Guanine in the cytosol. Guanosine ribohydrolase (EC 3.2.2.1, 3.2.2.8), encoded by SCATT_RS28525.
- Phosphate + Guanosine <-> Guanine + Ribose 1-phosphate in the cytosol. guanosine:phosphate alpha-D-ribosyltransferase (EC 2.4.2.1, 2.4.2.15), encoded by SCATT_RS17975.
- PRPP + Guanine -> PPi + H+ + GMP in the cytosol. GMP:diphosphate 5-phospho-alpha-D-ribosyltransferase (EC 2.4.2.22, 2.4.2.7, 2.4.2.8), encoded by SCATT_RS12395 or SCATT_RS15535.
- ATP + H+ + GMP <-> ADP + GDP in the cytosol. ATP:GMP phosphotransferase (EC 2.7.4.8), encoded by SCATT_RS25335.
- Phosphate + Deoxyguanosine <-> Guanine + deoxyribose-1-phosphate in the cytosol. Deoxyguanosine:orthophosphate ribosyltransferase (EC 2.4.2.1, 2.4.2.4), encoded by SCATT_RS17975.
- H2O + H+ + Guanine -> NH3 + XAN in the cytosol. Guanine aminohydrolase (EC 3.5.4.3), encoded by SCATT_RS28715 and SCATT_RS22605 and SCATT_RS00805.
- H2O + NAD + HYXN <-> NADH + H+ + XAN in the cytosol. hypoxanthine:NAD+ oxidoreductase (EC 1.17.1.4), encoded by (SCATT_RS26220 and SCATT_RS33715) or (SCATT_RS22505 and SCATT_RS09165) or (SCATT_RS22495 and SCATT_RS09175) or (SCATT_RS09170 and SCATT_RS22500).
- H2O + NAD + XAN -> NADH + H+ + Urate in the cytosol. xanthine:NAD+ oxidoreductase (EC 1.1.1.204, 1.17.1.4), encoded by (SCATT_RS26220 and SCATT_RS33715) or (SCATT_RS22505 and SCATT_RS09175 and SCATT_RS09165 and SCATT_RS22495 and SCATT_RS09170 and SCATT_RS22500).
- PRPP + XAN -> PPi + H+ + XMP in the cytosol. XMP:pyrophosphate phosphoribosyltransferase (EC 2.4.2.22, 2.4.2.8), encoded by SCATT_RS12395 or SCATT_RS15535.
- H2O + ATP + L-Glutamine + XMP -> PPi + AMP + L-Glutamate + 3 H+ + GMP in the cytosol. Xanthosine-5'-phosphate:L-glutamine amido-ligase (AMP-forming) (EC 6.3.5.2), encoded by SCATT_RS17380.
- H2O + NAD + IMP <-> NADH + H+ + XMP in the cytosol. IMP:NAD+ oxidoreductase (EC 1.1.1.205), encoded by SCATT_RS25410 and SCATT_RS17295.
- Phosphate + Xanthosine <-> XAN + Ribose 1-phosphate in the cytosol. Xanthosine:orthophosphate ribosyltransferase (EC 2.4.2.-, 2.4.2.1), encoded by SCATT_RS17975.
- Phosphate + Inosine <-> HYXN + Ribose 1-phosphate in the cytosol. inosine:phosphate alpha-D-ribosyltransferase (EC 2.4.2.1, 2.4.2.15), encoded by SCATT_RS17975.
- PRPP + HYXN -> PPi + H+ + IMP in the cytosol. IMP:diphosphate phospho-D-ribosyltransferase (EC 2.4.2.8), encoded by SCATT_RS12395.
- GTP + L-Aspartate + IMP -> Phosphate + GDP + 2 H+ + Adenylosuccinate in the cytosol. IMP:L-aspartate ligase (GDP-forming) (EC 6.3.4.4), encoded by SCATT_RS15675.
- Adenylosuccinate <-> AMP + Fumarate in the cytosol. N6-(1,2-dicarboxyethyl)AMP AMP-lyase (fumarate-forming) (EC 4.3.2.2), encoded by SCATT_RS01660.
- SAICAR <-> H+ + Fumarate + AICAR in the cytosol. 1-(5'-Phosphoribosyl)-5-amino-4-(N-succinocarboxamide)-imidazole AMP-lyase (EC 4.3.2.2), encoded by SCATT_RS01660.
- 10-Formyltetrahydrofolate + AICAR <-> Tetrahydrofolate + FAICAR in the cytosol. 10-Formyltetrahydrofolate:5'-phosphoribosyl-5-amino-4-imidazolecarboxamide formyltransferase (EC 2.1.2.3), encoded by SCATT_RS17515.
- 10-Formyltetrahydrofolate + GAR <-> H+ + Tetrahydrofolate + N-Formyl-GAR in the cytosol. 10-Formyltetrahydrofolate:5'-phosphoribosylglycinamide formyltransferase (EC 2.1.2.2), encoded by SCATT_RS17510.
- H2O + ATP + L-Glutamine + N-Formyl-GAR -> ADP + Phosphate + L-Glutamate + H+ + 5'-Phosphoribosylformylglycinamidine in the cytosol. 5'-Phosphoribosylformylglycinamide:L-glutamine amido-ligase (ADP-forming) (EC 6.3.5.3), encoded by SCATT_RS15770 and SCATT_RS15765 and SCATT_RS15760.
- H2O + IMP <-> FAICAR in the cytosol. IMP 1,2-hydrolase (decyclizing) (EC 2.1.2.3, 3.5.4.10), encoded by SCATT_RS17515.
- Phosphate + Deoxyinosine <-> HYXN + deoxyribose-1-phosphate in the cytosol. Deoxyinosine:orthophosphate ribosyltransferase (EC 2.4.2.1, 2.4.2.4), encoded by SCATT_RS17975.
- Phosphate + Deoxyadenosine <-> Adenine + deoxyribose-1-phosphate in the cytosol. Deoxyadenosine:orthophosphate ribosyltransferase (EC 2.4.2.1), encoded by SCATT_RS17975.
- PRPP + Adenine -> PPi + AMP + H+ in the cytosol. AMP:diphosphate phospho-D-ribosyltransferase (EC 2.4.2.7, 2.4.2.8), encoded by SCATT_RS25160.
- Phosphate + Adenosine <-> Adenine + Ribose 1-phosphate in the cytosol. Adenosine:phosphate alpha-D-ribosyltransferase (EC 2.4.2.1), encoded by SCATT_RS17975.
- H2O + L-Glutamine + PRPP -> PPi + L-Glutamate + H+ + 5-Phosphoribosylamine in the cytosol. 5-phosphoribosylamine:diphosphate phospho-alpha-D-ribosyltransferase (glutamate-amidating) (EC 2.4.2.14), encoded by SCATT_RS15780.
- ATP + Glycine + 5-Phosphoribosylamine -> ADP + Phosphate + H+ + GAR in the cytosol. 5-Phospho-D-ribosylamine:glycine ligase (ADP-forming) (EC 6.3.4.13), encoded by SCATT_RS15705.
- ATP + GDP <-> ADP + GTP in the cytosol. ATP:GDP phosphotransferase (EC 2.7.4.6), encoded by SCATT_RS08015.
- ATP + H+ + dGMP <-> ADP + dGDP in the cytosol. ATP:(d)GMP phosphotransferase (EC 2.7.4.12, 2.7.4.8), encoded by SCATT_RS25335.
- ATP + dGDP <-> ADP + dGTP in the cytosol. ATP:dGDP phosphotransferase (EC 2.7.4.6), encoded by SCATT_RS08015.
- H2O + dGTP <-> Deoxyguanosine + Triphosphate in the cytosol. dGTP triphosphohydrolase (EC 3.1.5.1), encoded by SCATT_RS07130.
- ATP + L-Aspartate + 5'-Phosphoribosyl-4-carboxy-5-aminoimidazole -> ADP + Phosphate + H+ + SAICAR in the cytosol. 1-(5-Phosphoribosyl)-5-amino-4-carboxyimidazole:L-aspartate ligase (ADP-forming) (EC 6.3.2.6), encoded by SCATT_RS15720.
- ATP + IDP <-> ADP + ITP in the cytosol. ATP:IDP phosphotransferase (EC 2.7.4.6), encoded by SCATT_RS08015.
- H2O + ADPribose -> AMP + 2 H+ + ribose-5-phosphate in the cytosol. ADPribose ribophosphohydrolase (EC 3.6.1.-, 3.6.1.13, 3.6.1.21), encoded by SCATT_RS04450 and SCATT_RS10365.
- ADP + trdrd -> H2O + dADP + trdox in the cytosol. 2'-Deoxyadenosine 5'-diphosphate:oxidized-thioredoxin 2'-oxidoreductase (EC 1.17.4.1), encoded by SCATT_RS19310 or SCATT_RS19315.
- ATP + H+ + dAMP <-> ADP + dADP in the cytosol. ATP:dAMP phosphotransferase (EC 2.7.4.11, 2.7.4.3), encoded by SCATT_RS17070.
- ATP + dADP <-> ADP + dATP in the cytosol. ATP:dADP phosphotransferase (EC 2.7.4.6), encoded by SCATT_RS08015.
- ATP + Sulfate <-> PPi + APS in the cytosol. ATP:sulfate adenylyltransferase (EC 2.7.7.4), encoded by SCATT_RS22350 or SCATT_RS22345.
- ATP + APS <-> ADP + 3-phosphoadenylylsulfate + H+ in the cytosol. ATP:adenylylsulfate 3'-phosphotransferase (EC 2.7.1.25), encoded by SCATT_RS22355.
- ATP + GTP <-> AMP + 2 H+ + Guanosine 5'-triphosphate,3'-diphosphate in the cytosol. ATP:GTP 3'-diphosphotransferase (EC 2.7.6.5), encoded by (SCATT_RS25165 and SCATT_RS21590) or SCATT_RS13655.
- ATP -> PPi + H+ + cAMP in the cytosol. ATP diphosphate-lyase (cyclizing; 3',5'-cyclic-AMP-forming) (EC 4.6.1.1), encoded by (SCATT_RS14490 and SCATT_RS27060 and SCATT_RS18045 and SCATT_RS06120 and SCATT_RS10110) or (SCATT_RS14490 and SCATT_RS27060 and SCATT_RS18045 and SCATT_RS06120 and SCATT_RS10110).
- H2O + 2',3'-Cyclic AMP -> H+ + 3'-AMP in the cytosol. 2',3'-Cyclic AMP 3'-nucleotidohydrolase (EC 3.1.4.16), encoded by SCATT_RS05265.
- H2O + 2',3'-Cyclic GMP -> H+ + Gp in the cytosol. 2',3'-Cyclic GMP 3'-nucleotidohydrolase (EC 3.1.4.16), encoded by SCATT_RS05265.
- ATP + Adenosine <-> ADP + AMP + H+ in the cytosol. ATP:adenosine 5'-phosphotransferase (EC 2.7.1.20, 2.7.1.74), encoded by SCATT_RS05950.
- GDP + trdrd -> H2O + dGDP + trdox in the cytosol. 2'-Deoxyguanosine 5'-diphosphate:oxidized-thioredoxin 2'-oxidoreductase (EC 1.17.4.1), encoded by SCATT_RS19310 or SCATT_RS19315.
- H2O + H+ + Deoxyadenosine -> NH3 + Deoxyinosine in the cytosol. Deoxyadenosine aminohydrolase (EC 3.5.4.4), encoded by SCATT_RS16790 and SCATT_RS21125 and SCATT_RS17910 and SCATT_RS07390.
- H2O + H+ + Adenosine -> NH3 + Inosine in the cytosol. Adenosine aminohydrolase (EC 3.5.4.4), encoded by SCATT_RS16790 and SCATT_RS21125 and SCATT_RS17910 and SCATT_RS07390.